AGORA 1.03 Lactobacillus antri DSM 16041: Nucleotide salvage pathway
Organism: Lactobacillus antri DSM 16041
4 reactions and 6 genes.

1. Adenine Phosphoribosyltransferase (ADPT), EC 2.4.2.7, 2.4.2.8
   Adenine + 5-Phospho-alpha-D-ribose 1-diphosphate -> AMP + Diphosphate  (cytosol)
   Genes: 525309.3.peg.1303 or 525309.3.peg.501

2. Guanine Phosphoribosyltransferase (GUAPRT), EC 2.4.2.22, 2.4.2.7, 2.4.2.8
   Guanine + 5-Phospho-alpha-D-ribose 1-diphosphate -> GMP + Diphosphate  (cytosol)
   Genes: 525309.3.peg.2017 or 525309.3.peg.628

3. Hypoxanthine Phosphoribosyltransferase (Hypoxanthine) (HXPRT), EC 2.4.2.8
   Hypoxanthine + 5-Phospho-alpha-D-ribose 1-diphosphate -> IMP + Diphosphate  (cytosol)
   Genes: 525309.3.peg.2017 or 525309.3.peg.628

4. uracil phosphoribosyltransferase (UPPRT), EC 2.4.2.9
   5-Phospho-alpha-D-ribose 1-diphosphate + uracil -> Diphosphate + UMP  (cytosol)
   Genes: 525309.3.peg.1159 or 525309.3.peg.133

Genes: 525309.3.peg.1303, 525309.3.peg.501, 525309.3.peg.2017, 525309.3.peg.628, 525309.3.peg.1159, 525309.3.peg.133